bin_19 (hariszaf/microbetag): Secondary transporters
Organism: an organism or community that the file does not name
4 reactions and 2 genes.
The model file names no subsystems; reactions are grouped by the subsystem or pathway that their identifiers have in BiGG, VMH, KEGG or MetaCyc, so a group may be only a fragment of its pathway.

1. ABG4t2
   4-aminobenzoate-glutamate [extracellular space] + H+ [extracellular space] → 4-aminobenzoate-glutamate [cytosol] + H+ [cytosol]

2. Chorismate transport inout via proton symport
   Chorismate [extracellular space] + H+ [extracellular space] → Chorismate [cytosol] + H+ [cytosol]

3. 2-dehydro-3-deoxy-D-gluconate transport via proton symport, reversible
   2-Dehydro-3-deoxy-D-gluconate [extracellular space] + H+ [extracellular space] → 2-Dehydro-3-deoxy-D-gluconate [cytosol] + H+ [cytosol]

4. NAt6
   H+ [extracellular space] + Sodium [extracellular space] → H+ [cytosol] + Sodium [cytosol]
   Genes: bin_19_peg_1067 or bin_19_peg_3373